m9-EX_fer_e:2.91Context_Model (extrevaro/e-merlin): Alginate biosynthesis
Organism: Pseudomonas putida KT2440
26 reactions and 6 genes.
The model file names no subsystems; reactions are grouped by the subsystem or pathway that their identifiers have in BiGG, VMH, KEGG or MetaCyc, so a group may be only a fragment of its pathway.

reaction | equation | compartment | EC | gene rule | PMID
ALGE9: Alginate C5 mannuronate epimerase | Polymer 5 units of D mannuronate 1units acetylated ⇌ Alginate 1 units of acetylated D mannuronate and 4 units ofL guluronate | periplasm | - | PP_1283 | -
ALGSex10: Alginate secretion  AlgE dependent | Alginate 1 units of acetylated D mannuronate and 4 units ofL guluronate [periplasm] → Alginate 1 units of acetylated D mannuronate and 4 units ofL guluronate [extracellular space] | several | - | PP_1284 | -
ALGL: Alginate lyase | 4 H2O + Prealginate KT2440 beta 1 4 linked copolymers of beta D mannuronic acid 5 units → 5 D Mannuronate | periplasm | - | PP_1281 | -
ALGSex11: Alginate secretion  AlgE dependent | D Mannuronate [periplasm] → D Mannuronate [extracellular space] | several | - | PP_1284 | -
ALGL2: Alginate lyase | H2O + Prealginate KT2440 beta 1 4 linked copolymers of beta D mannuronic acid 5 units → Dimmer of D mannuronate + Trimmer of D mannuronate | periplasm | - | PP_1281 | -
ALGSex12: Alginate secretion  AlgE dependent | Dimmer of D mannuronate [periplasm] → Dimmer of D mannuronate [extracellular space] | several | - | PP_1284 | -
ALGSex13: Alginate secretion  AlgE dependent | Trimmer of D mannuronate [periplasm] → Trimmer of D mannuronate [extracellular space] | several | - | PP_1284 | -
ALGSex6: Alginate secretion  AlgE dependent | Alginate 5 units of D mannuronate completelly acetylated [periplasm] → Alginate 5 units of D mannuronate completelly acetylated [extracellular space] | several | - | PP_1284 | -
GDPMANNDH: GDP mannose 6 dehydrogenase | GDP-D-mannose + H2O + 2 NAD+ → GDP D mannuronate + 3 H+ + 2 NADH | cytosol | - | PP_1288 | -
ALGAC2: O Acetylation of Alginate  2 units   acetyl coa dependent | 2 Acetyl-CoA [cytosol] + Prealginate KT2440 beta 1 4 linked copolymers of beta D mannuronic acid 5 units [periplasm] → 2 CoA [cytosol] + Polymer 5 units of D mannuronate 2 units acetylated [periplasm] | several | - | PP_1279 and PP_1280 | -
ALGE8: Alginate C5 mannuronate epimerase | Polymer 5 units of D mannuronate 2 units acetylated ⇌ Alginate 2 units of acetylated D mannuronate and 3 units ofL guluronate | periplasm | - | PP_1283 | -
ALGSex9: Alginate secretion  AlgE dependent | Alginate 2 units of acetylated D mannuronate and 3 units ofL guluronate [periplasm] → Alginate 2 units of acetylated D mannuronate and 3 units ofL guluronate [extracellular space] | several | - | PP_1284 | -
ALGE1: Alginate C5 mannuronate epimerase | Prealginate KT2440 beta 1 4 linked copolymers of beta D mannuronic acid 5 units ⇌ Beta 1 4 glycosidic 4 beta D mannuronic 1L guluronic acid | periplasm | - | PP_1283 | -
ALGSex1: Alginate secretion  AlgE dependent | Beta 1 4 glycosidic 4 beta D mannuronic 1L guluronic acid [periplasm] → Beta 1 4 glycosidic 4 beta D mannuronic 1L guluronic acid [extracellular space] | several | - | PP_1284 | -
ALGE2: Alginate C5 mannuronate epimerase | Prealginate KT2440 beta 1 4 linked copolymers of beta D mannuronic acid 5 units ⇌ Beta 1 4 glycosidic 3 beta D mannuronic 2L guluronic acid | periplasm | - | PP_1283 | -
ALGSex2: Alginate secretion  AlgE dependent | Beta 1 4 glycosidic 3 beta D mannuronic 2L guluronic acid [periplasm] → Beta 1 4 glycosidic 3 beta D mannuronic 2L guluronic acid [extracellular space] | several | - | PP_1284 | -
ALGE3: Alginate C5 mannuronate epimerase | Prealginate KT2440 beta 1 4 linked copolymers of beta D mannuronic acid 5 units ⇌ Beta 1 4 glycosidic 2 beta D mannuronic 3L guluronic acid | periplasm | - | PP_1283 | -
ALGSex3: Alginate secretion  AlgE dependent | Beta 1 4 glycosidic 2 beta D mannuronic 3L guluronic acid [periplasm] → Beta 1 4 glycosidic 2 beta D mannuronic 3L guluronic acid [extracellular space] | several | - | PP_1284 | -
ALGE4: Alginate C5 mannuronate epimerase | Prealginate KT2440 beta 1 4 linked copolymers of beta D mannuronic acid 5 units ⇌ Beta 1 4 glycosidic 1 beta D mannuronic 4L guluronic acid | periplasm | - | PP_1283 | -
ALGSex4: Alginate secretion  AlgE dependent | Beta 1 4 glycosidic 1 beta D mannuronic 4L guluronic acid [periplasm] → Beta 1 4 glycosidic 1 beta D mannuronic 4L guluronic acid [extracellular space] | several | - | PP_1284 | -
ALGE5: Alginate C5 mannuronate epimerase | Prealginate KT2440 beta 1 4 linked copolymers of beta D mannuronic acid 5 units ⇌ Prealginate KT2440 beta 1 4 linked copolymers of bL guluronic acid 5 units | periplasm | - | PP_1283 | -
ALGSex5: Alginate secretion  AlgE dependent | Prealginate KT2440 beta 1 4 linked copolymers of bL guluronic acid 5 units [periplasm] → Prealginate KT2440 beta 1 4 linked copolymers of bL guluronic acid 5 units [extracellular space] | several | - | PP_1284 | -
ALGE6: Alginate C5 mannuronate epimerase | Polymer 5 units of D mannuronate 4 units acetylated ⇌ Alginate 4 units of acetylated D mannuronate and one unit ofL guluronate | periplasm | - | PP_1283 | -
ALGSex7: Alginate secretion  AlgE dependent | Alginate 4 units of acetylated D mannuronate and one unit ofL guluronate [periplasm] → Alginate 4 units of acetylated D mannuronate and one unit ofL guluronate [extracellular space] | several | - | PP_1284 | -
ALGE7: Alginate C5 mannuronate epimerase | Polymer 5 units of D mannuronate 3 units acetylated ⇌ Alginate 3 units of acetylated D mannuronate and 2 units ofL guluronate | periplasm | - | PP_1283 | -
ALGSex8: Alginate secretion  AlgE dependent | Alginate 3 units of acetylated D mannuronate and 2 units ofL guluronate [periplasm] → Alginate 3 units of acetylated D mannuronate and 2 units ofL guluronate [extracellular space] | several | - | PP_1284 | -

Genes: PP_1283, PP_1281, PP_1284, PP_1288, PP_1279, PP_1280